Reactions with no subsystem in Mus musculus (part 2 of 6)
Subsystem of Mus musculus (SchroederLabWSU/ecMMU1868-TPS), a genome-scale metabolic model of Mus musculus. It holds 2036 reactions and 1850 genes.

140. Enoyl-[acyl-carrier-protein] reductase (NADPH) (n-C12:0)
   H+ + NADPH + 0.251741 prot_A2A845 + Trans-Dodec-2-enoyl-[acyl-carrier protein] → Dodecanoyl-ACP (n-C12:0ACP) + NADP+  (cytoplasm)
   Genes: Mecr
   KEGG R04725

141. Enoyl-[acyl-carrier-protein] reductase (NADPH) (n-C12:0) (reversible)
   Dodecanoyl-ACP (n-C12:0ACP) + NADP+ + 0.77893 prot_A2A845 → H+ + NADPH + Trans-Dodec-2-enoyl-[acyl-carrier protein]  (cytoplasm)
   Genes: Mecr
   KEGG R04725

142. Fatty-acyl-ACP hydrolase, EC 3.1.2.21
   Dodecanoyl-ACP (n-C12:0ACP) + H2O → Acyl carrier protein + Dodecanoic Acid + H+  (cytoplasm)
   Genes: Olah
   KEGG R04014

143. Decanoyl acyl carrier proteinmalonyl CoA C acyltransferase (reversible)
   Decanoyl-ACP (n-C10:0ACP) + NAD+ + 0.137239 prot_A0A0U1RNJ1 → H+ + NADH + Trans-Dec-2-enoyl-[acyl-carrier protein]  (cytoplasm)
   Genes: Fasn
   KEGG R04961

144. Decanoyl acyl carrier proteinmalonyl CoA C acyltransferase
   H+ + NADH + 0.0133268 prot_A2A845 + Trans-Dec-2-enoyl-[acyl-carrier protein] → Decanoyl-ACP (n-C10:0ACP) + NAD+  (cytoplasm)
   Genes: Mecr
   KEGG R04961

145. Decanoyl acyl carrier proteinmalonyl CoA C acyltransferase (reversible)
   Decanoyl-ACP (n-C10:0ACP) + NAD+ + 0.634345 prot_A2A845 → H+ + NADH + Trans-Dec-2-enoyl-[acyl-carrier protein]  (cytoplasm)
   Genes: Mecr
   KEGG R04961

146. Fatty-acyl-ACP hydrolase, EC 3.1.2.21
   Decanoyl-ACP (n-C10:0ACP) + H2O → Acyl carrier protein + Decanoate (N-C10:0) + H+  (cytoplasm)
   Genes: Olah
   KEGG R08158

147. usage_prot_A0A068BGR9
   prot_pool → prot_A0A068BGR9  (cytoplasm)
   Genes: Ndufa7

148. usage_prot_A0A077S9Z4
   prot_pool → prot_A0A077S9Z4  (cytoplasm)
   Genes: Lyzl1

149. usage_prot_A0A077S9Z6
   prot_pool → prot_A0A077S9Z6  (cytoplasm)
   Genes: Lalba

150. usage_prot_A0A087WNL3
   prot_pool → prot_A0A087WNL3  (cytoplasm)
   Genes: Itpk1

151. usage_prot_A0A087WNN7
   prot_pool → prot_A0A087WNN7  (cytoplasm)
   Genes: Idh1

152. usage_prot_A0A087WNQ4
   prot_pool → prot_A0A087WNQ4  (cytoplasm)
   Genes: Hdlbp

153. usage_prot_A0A087WNR0
   prot_pool → prot_A0A087WNR0  (cytoplasm)
   Genes: Slc11a1

154. usage_prot_A0A087WNR3
   prot_pool → prot_A0A087WNR3  (cytoplasm)
   Genes: Ggt5

155. usage_prot_A0A087WPE2
   prot_pool → prot_A0A087WPE2  (cytoplasm)
   Genes: Mthfs

156. usage_prot_A0A087WPV3
   prot_pool → prot_A0A087WPV3  (cytoplasm)
   Genes: Acy1

157. usage_prot_A0A087WPV7
   prot_pool → prot_A0A087WPV7  (cytoplasm)
   Genes: Gmppa

158. usage_prot_A0A087WPZ7
   prot_pool → prot_A0A087WPZ7  (cytoplasm)
   Genes: Ppip5k2

159. usage_prot_A0A087WQ32
   prot_pool → prot_A0A087WQ32  (cytoplasm)
   Genes: Pign

160. usage_prot_A0A087WQF0
   prot_pool → prot_A0A087WQF0  (cytoplasm)
   Genes: Plppr2

161. usage_prot_A0A087WQM3
   prot_pool → prot_A0A087WQM3  (cytoplasm)
   Genes: Rpe

162. usage_prot_A0A087WQR0
   prot_pool → prot_A0A087WQR0  (cytoplasm)
   Genes: Ndufs1

163. usage_prot_A0A087WQY3
   prot_pool → prot_A0A087WQY3  (cytoplasm)
   Genes: B3gnt7

164. usage_prot_A0A087WR71
   prot_pool → prot_A0A087WR71  (cytoplasm)
   Genes: Nmnat2

165. usage_prot_A0A087WRA0
   prot_pool → prot_A0A087WRA0  (cytoplasm)
   Genes: St8sia4

166. usage_prot_A0A087WRA8
   prot_pool → prot_A0A087WRA8  (cytoplasm)
   Genes: Cyp11a1

167. usage_prot_A0A087WRG0
   prot_pool → prot_A0A087WRG0  (cytoplasm)
   Genes: Pfkfb2

168. usage_prot_A0A087WS07
   prot_pool → prot_A0A087WS07  (cytoplasm)
   Genes: Slc26a6

169. usage_prot_A0A087WS15
   prot_pool → prot_A0A087WS15  (cytoplasm)
   Genes: Cyp4a30b

170. usage_prot_A0A087WS19
   prot_pool → prot_A0A087WS19  (cytoplasm)
   Genes: Adhfe1

171. usage_prot_A0A087WS45
   prot_pool → prot_A0A087WS45  (cytoplasm)
   Genes: Aldh3b3

172. usage_prot_A0A087WSM7
   prot_pool → prot_A0A087WSM7  (cytoplasm)
   Genes: Nmnat3

173. usage_prot_A0A0A0MQ68
   prot_pool → prot_A0A0A0MQ68  (cytoplasm)
   Genes: Gcdh

174. usage_prot_A0A0A0MQ73
   prot_pool → prot_A0A0A0MQ73  (cytoplasm)
   Genes: Kmt2d

175. usage_prot_A0A0A0MQ94
   prot_pool → prot_A0A0A0MQ94  (cytoplasm)
   Genes: Glrx2

176. usage_prot_A0A0A0MQF6
   prot_pool → prot_A0A0A0MQF6  (cytoplasm)
   Genes: Gapdh

177. usage_prot_A0A0A0MQG5
   prot_pool → prot_A0A0A0MQG5  (cytoplasm)
   Genes: Inpp5b

178. usage_prot_A0A0A0MQG7
   prot_pool → prot_A0A0A0MQG7  (cytoplasm)
   Genes: Urod

179. usage_prot_A0A0A0MQI2
   prot_pool → prot_A0A0A0MQI2  (cytoplasm)
   Genes: Atp6v0b

180. usage_prot_A0A0A0MQL9
   prot_pool → prot_A0A0A0MQL9  (cytoplasm)
   Genes: Mpo

181. usage_prot_A0A0A6YVR0
   prot_pool → prot_A0A0A6YVR0  (cytoplasm)
   Genes: Cox5b

182. usage_prot_A0A0A6YVT0
   prot_pool → prot_A0A0A6YVT0  (cytoplasm)
   Genes: St6galnac4

183. usage_prot_A0A0A6YVU0
   prot_pool → prot_A0A0A6YVU0  (cytoplasm)
   Genes: Atp6v1h

184. usage_prot_A0A0A6YVV2
   prot_pool → prot_A0A0A6YVV2  (cytoplasm)
   Genes: Gpx1

185. usage_prot_A0A0A6YW30
   prot_pool → prot_A0A0A6YW30  (cytoplasm)
   Genes: Ndufs2

186. usage_prot_A0A0A6YW64
   prot_pool → prot_A0A0A6YW64  (cytoplasm)
   Genes: St6galnac6

187. usage_prot_A0A0A6YWA0
   prot_pool → prot_A0A0A6YWA0  (cytoplasm)
   Genes: Ehmt1

188. usage_prot_A0A0A6YWB4
   prot_pool → prot_A0A0A6YWB4  (cytoplasm)
   Genes: Gucy1a1

189. usage_prot_A0A0A6YWP8
   prot_pool → prot_A0A0A6YWP8  (cytoplasm)
   Genes: Ptges2

190. usage_prot_A0A0A6YWX7
   prot_pool → prot_A0A0A6YWX7  (cytoplasm)
   Genes: Mgst2

191. usage_prot_A0A0A6YX61
   prot_pool → prot_A0A0A6YX61  (cytoplasm)
   Genes: Mia3

192. usage_prot_A0A0A6YX78
   prot_pool → prot_A0A0A6YX78  (cytoplasm)
   Genes: Ca2

193. usage_prot_A0A0A6YXB9
   prot_pool → prot_A0A0A6YXB9  (cytoplasm)
   Genes: Fabp9

194. usage_prot_A0A0A6YXE7
   prot_pool → prot_A0A0A6YXE7  (cytoplasm)
   Genes: B4galt3

195. usage_prot_A0A0A6YXI1
   prot_pool → prot_A0A0A6YXI1  (cytoplasm)
   Genes: Adcy10

196. usage_prot_A0A0A6YXQ7
   prot_pool → prot_A0A0A6YXQ7  (cytoplasm)
   Genes: Prdx6

197. usage_prot_A0A0A6YXR0
   prot_pool → prot_A0A0A6YXR0  (cytoplasm)
   Genes: Cept1

198. usage_prot_A0A0A6YXS4
   prot_pool → prot_A0A0A6YXS4  (cytoplasm)
   Genes: Impdh2

199. usage_prot_A0A0A6YXS5
   prot_pool → prot_A0A0A6YXS5  (cytoplasm)
   Genes: Inpp4a

200. usage_prot_A0A0A6YXW8
   prot_pool → prot_A0A0A6YXW8  (cytoplasm)
   Genes: Ak1

201. usage_prot_A0A0A6YY80
   prot_pool → prot_A0A0A6YY80  (cytoplasm)
   Genes: Entpd8

202. usage_prot_A0A0A6YY89
   prot_pool → prot_A0A0A6YY89  (cytoplasm)
   Genes: Mpc2

203. usage_prot_A0A0C3SFZ5
   prot_pool → prot_A0A0C3SFZ5  (cytoplasm)
   Genes: Crls1

204. usage_prot_A0A0G2JDA6
   prot_pool → prot_A0A0G2JDA6  (cytoplasm)
   Genes: Cox6c

205. usage_prot_A0A0G2JDD0
   prot_pool → prot_A0A0G2JDD0  (cytoplasm)
   Genes: Slc2a4

206. usage_prot_A0A0G2JDH8
   prot_pool → prot_A0A0G2JDH8  (cytoplasm)
   Genes: Slc35a3

207. usage_prot_A0A0G2JDI0
   prot_pool → prot_A0A0G2JDI0  (cytoplasm)
   Genes: Mvk

208. usage_prot_A0A0G2JDJ4
   prot_pool → prot_A0A0G2JDJ4  (cytoplasm)
   Genes: Nme6

209. usage_prot_A0A0G2JDJ5
   prot_pool → prot_A0A0G2JDJ5  (cytoplasm)
   Genes: Fdps

210. usage_prot_A0A0G2JDK2
   prot_pool → prot_A0A0G2JDK2  (cytoplasm)
   Genes: Gba1

211. usage_prot_A0A0G2JDX2
   prot_pool → prot_A0A0G2JDX2  (cytoplasm)
   Genes: Adh5

212. usage_prot_A0A0G2JE10
   prot_pool → prot_A0A0G2JE10  (cytoplasm)
   Genes: Slc7a7

213. usage_prot_A0A0G2JE14
   prot_pool → prot_A0A0G2JE14  (cytoplasm)
   Genes: Cyp3a59

214. usage_prot_A0A0G2JEL6
   prot_pool → prot_A0A0G2JEL6  (cytoplasm)
   Genes: Pisd

215. usage_prot_A0A0G2JER1
   prot_pool → prot_A0A0G2JER1  (cytoplasm)
   Genes: Hadhb

216. usage_prot_A0A0G2JF03
   prot_pool → prot_A0A0G2JF03  (cytoplasm)
   Genes: Tyms

217. usage_prot_A0A0G2JF23
   prot_pool → prot_A0A0G2JF23  (cytoplasm)
   Genes: Mdh2

218. usage_prot_A0A0G2JF49
   prot_pool → prot_A0A0G2JF49  (cytoplasm)
   Genes: Abcb1b

219. usage_prot_A0A0G2JF56
   prot_pool → prot_A0A0G2JF56  (cytoplasm)
   Genes: St6galnac3

220. usage_prot_A0A0G2JF60
   prot_pool → prot_A0A0G2JF60  (cytoplasm)
   Genes: Aldh2

221. usage_prot_A0A0G2JFB7
   prot_pool → prot_A0A0G2JFB7  (cytoplasm)
   Genes: Cd36

222. usage_prot_A0A0G2JFD4
   prot_pool → prot_A0A0G2JFD4  (cytoplasm)
   Genes: Ampd1

223. usage_prot_A0A0G2JFI5
   prot_pool → prot_A0A0G2JFI5  (cytoplasm)
   Genes: Chpf2

224. usage_prot_A0A0G2JFK8
   prot_pool → prot_A0A0G2JFK8  (cytoplasm)
   Genes: Papss1

225. usage_prot_A0A0G2JFL8
   prot_pool → prot_A0A0G2JFL8  (cytoplasm)
   Genes: Adsl

226. usage_prot_A0A0G2JFX0
   prot_pool → prot_A0A0G2JFX0  (cytoplasm)
   Genes: Dao

227. usage_prot_A0A0G2JG44
   prot_pool → prot_A0A0G2JG44  (cytoplasm)
   Genes: Uox

228. usage_prot_A0A0G2JG81
   prot_pool → prot_A0A0G2JG81  (cytoplasm)
   Genes: Atp6v0a2

229. usage_prot_A0A0G2JGJ1
   prot_pool → prot_A0A0G2JGJ1  (cytoplasm)
   Genes: Qdpr

230. usage_prot_A0A0G2JGN7
   prot_pool → prot_A0A0G2JGN7  (cytoplasm)
   Genes: Ak5

231. usage_prot_A0A0G2JGP7
   prot_pool → prot_A0A0G2JGP7  (cytoplasm)
   Genes: Galnt9

232. usage_prot_A0A0G2JGX5
   prot_pool → prot_A0A0G2JGX5  (cytoplasm)
   Genes: Elovl6

233. usage_prot_A0A0G2JGY9
   prot_pool → prot_A0A0G2JGY9  (cytoplasm)
   Genes: Plppr4

234. usage_prot_A0A0G2JGZ8
   prot_pool → prot_A0A0G2JGZ8  (cytoplasm)
   Genes: Kmt5a

235. usage_prot_A0A0G2JH03
   prot_pool → prot_A0A0G2JH03  (cytoplasm)
   Genes: Pla2g12a

236. Formation of 2-Linoleoylglycerophosphoethanolamine by Phospholipase A2
   H2O + Phosphatidylethanolamine + 7.35937 prot_A0A0G2JH03 → R Total 2 Position + H+ + 2-Linoleoylglycerophosphoethanolamine  (cytoplasm)
   Genes: Pla2g12a

237. usage_prot_A0A0J9YKD4
   prot_pool → prot_A0A0J9YKD4  (cytoplasm)
   Genes: Ckm

238. usage_prot_A0A0J9YTW3
   prot_pool → prot_A0A0J9YTW3  (cytoplasm)
   Genes: Ctbp1

239. usage_prot_A0A0J9YTY6
   prot_pool → prot_A0A0J9YTY6  (cytoplasm)
   Genes: Slc25a22

240. usage_prot_A0A0J9YU13
   prot_pool → prot_A0A0J9YU13  (cytoplasm)
   Genes: Inpp5f

241. usage_prot_A0A0J9YU24
   prot_pool → prot_A0A0J9YU24  (cytoplasm)
   Genes: Agk

242. usage_prot_A0A0J9YUC7
   prot_pool → prot_A0A0J9YUC7  (cytoplasm)
   Genes: Uxs1

243. usage_prot_A0A0J9YUX2
   prot_pool → prot_A0A0J9YUX2  (cytoplasm)
   Genes: Dusp11

244. usage_prot_A0A0J9YVH1
   prot_pool → prot_A0A0J9YVH1  (cytoplasm)
   Genes: Acox3

245. usage_prot_A0A0J9YVH9
   prot_pool → prot_A0A0J9YVH9  (cytoplasm)
   Genes: Psph

246. usage_prot_A0A0M3HEP9
   prot_pool → prot_A0A0M3HEP9  (cytoplasm)
   Genes: Txnrd2

247. usage_prot_A0A0N4SUI6
   prot_pool → prot_A0A0N4SUI6  (cytoplasm)
   Genes: Eno2

248. usage_prot_A0A0N4SUN2
   prot_pool → prot_A0A0N4SUN2  (cytoplasm)
   Genes: Slco1b2

249. usage_prot_A0A0N4SUP5
   prot_pool → prot_A0A0N4SUP5  (cytoplasm)
   Genes: Aoc1

250. usage_prot_A0A0N4SUT5
   prot_pool → prot_A0A0N4SUT5  (cytoplasm)
   Genes: Slc25a26

251. usage_prot_A0A0N4SUZ2
   prot_pool → prot_A0A0N4SUZ2  (cytoplasm)
   Genes: Mgll

252. usage_prot_A0A0N4SUZ6
   prot_pool → prot_A0A0N4SUZ6  (cytoplasm)
   Genes: Slco1c1

253. usage_prot_A0A0N4SV39
   prot_pool → prot_A0A0N4SV39  (cytoplasm)
   Genes: Mtmr14

254. usage_prot_A0A0N4SVB4
   prot_pool → prot_A0A0N4SVB4  (cytoplasm)
   Genes: Dera

255. usage_prot_A0A0N4SVE1
   prot_pool → prot_A0A0N4SVE1  (cytoplasm)
   Genes: Atp6v1f

256. usage_prot_A0A0N4SVI4
   prot_pool → prot_A0A0N4SVI4  (cytoplasm)
   Genes: Pde6h

257. usage_prot_A0A0N4SVQ1
   prot_pool → prot_A0A0N4SVQ1  (cytoplasm)
   Genes: Coxfa4

258. usage_prot_A0A0N4SVS9
   prot_pool → prot_A0A0N4SVS9  (cytoplasm)
   Genes: Nt5c3

259. usage_prot_A0A0N4SVV8
   prot_pool → prot_A0A0N4SVV8  (cytoplasm)
   Genes: Ldhb

260. usage_prot_A0A0N4SW07
   prot_pool → prot_A0A0N4SW07  (cytoplasm)
   Genes: Atp6v1e1

261. usage_prot_A0A0N4SW65
   prot_pool → prot_A0A0N4SW65  (cytoplasm)
   Genes: Cmas

262. R01803
   2 Ferricytochrome b5 + NADH + 0.267088 prot_A0A0N4SW65 → 2 Ferrocytochrome b5 + H+ + NAD+  (cytoplasm)
   Genes: Cmas

263. R01803 (reversible)
   2 Ferrocytochrome b5 + H+ + NAD+ + 0.674376 prot_A0A0N4SW65 → 2 Ferricytochrome b5 + NADH  (cytoplasm)
   Genes: Cmas

264. steroyl-CoA,hydrogen-donor:oxygen oxidoreductase
   2 Ferrocytochrome b5 + 2 H+ + Oxygen + 0.912804 prot_standard + Stearoyl Coenzyme A (N-C18:0 Coenzyme A) → 2 Ferricytochrome b5 + 2 H2O + Oleoyl-CoA  (cytoplasm)
   Rhea 19724; KEGG R02222

265. Oleoyl-CoA elongation to Icosenoyl-CoA
   ATP + 2 H+ + Malonyl Coenzyme A + 2 NADPH + Oleoyl-CoA + 0.912804 prot_standard → 11Z-Eicosenoyl Coenzyme A + AMP + CO2 + CoA + 2 NADP+ + Diphosphate  (cytoplasm)

266. steroyl-CoA,hydrogen-donor:oxygen oxidoreductase
   11Z-Eicosenoyl Coenzyme A + H2O + 0.912804 prot_standard → Eicosenoic acid, C20:1 + CoA + H+  (cytoplasm)
   KEGG R08186

267. steroyl-CoA,hydrogen-donor:oxygen oxidoreductase (reversible)
   Eicosenoic acid, C20:1 + CoA + H+ + 0.912804 prot_standard → 11Z-Eicosenoyl Coenzyme A + H2O  (cytoplasm)
   KEGG R08186

268. oleoyl-CoA,ferrocytochrome-b5:oxygen oxidoreductase
   2 Ferrocytochrome b5 + 2 H+ + Oxygen + Oleoyl-CoA + 0.912804 prot_standard → 2 Ferricytochrome b5 + 2 H2O + Linoleic Coenzyme A  (cytoplasm)
   Rhea 25859; KEGG R11043

269. linoleoyl-CoA,ferrocytochrome-b5:oxygen oxidoreductase
   2 Ferrocytochrome b5 + 2 H+ + Linoleic Coenzyme A + Oxygen + 0.912804 prot_standard → 2 Ferricytochrome b5 + 2 H2O + Alpha-Linolenoyl Coenzyme A  (cytoplasm)
   Rhea 66043; KEGG R12205

270. alpha-linolenoyl-CoA,ferrocytochrome b5:oxygen oxidoreductase
   2 Ferrocytochrome b5 + 2 H+ + Alpha-Linolenoyl Coenzyme A + Oxygen + 0.912804 prot_standard → 2 Ferricytochrome b5 + 2 H2O + Stearidonoyl Coenzyme A  (cytoplasm)
   Rhea 47147; KEGG R07933

271. Stearidonoyl-CoA elongation to Icosatetraenoyl-CoA
   3 H+ + Malonyl Coenzyme A + 2 NADPH + 0.912804 prot_standard + Stearidonoyl Coenzyme A → CO2 + CoA + (8Z,11Z,14Z,17Z)-Eicosatetraenoyl Coenzyme A + H2O + 2 NADP+  (cytoplasm)

272. Stearidonoyl-CoA elongation to Icosatetraenoyl-CoA (reversible)
   CO2 + CoA + (8Z,11Z,14Z,17Z)-Eicosatetraenoyl Coenzyme A + H2O + 2 NADP+ + 0.912804 prot_standard → 3 H+ + Malonyl Coenzyme A + 2 NADPH + Stearidonoyl Coenzyme A  (cytoplasm)

273. Stearidonoyl-CoA elongation to Icosatetraenoyl-CoA
   3 H+ + Malonyl Coenzyme A + 2 NADPH + 0.912804 prot_standard + Eicosa-5,8,11,14,17-All-Cis-Pentaenoyl Coenzyme A → Docosa-7,10,13,16,19-All-Cis-Pentaenoyl Coenzyme A + CO2 + CoA + H2O + 2 NADP+  (cytoplasm)

274. Desaturation of C16166 to C16169
   Docosa-7,10,13,16,19-All-Cis-Pentaenoyl Coenzyme A + H+ + NADPH + Oxygen + 0.912804 prot_standard → Cervonyl Coenzyme A + 2 H2O + NADP+  (cytoplasm)

275. Docosahexaenoic acid Synthesis, EC 3.1.2.2
   Cervonyl Coenzyme A + H2O + 0.912804 prot_standard → Docosahexaenoic acid, C22:6 + CoA + H+  (cytoplasm)
   Rhea 67703; KEGG R08180

276. Docosahexaenoic acid Synthesis (reversible), EC 3.1.2.2
   Docosahexaenoic acid, C22:6 + CoA + H+ + 0.912804 prot_standard → Cervonyl Coenzyme A + H2O  (cytoplasm)
   Rhea 67703; KEGG R08180

277. Synthesis of Heptadecanoate
   7 ATP + H2O + 13 H+ + 7 Malonyl Coenzyme A + 14 NADPH + Propanoyl Coenzyme A + 0.912804 prot_standard → 7 AMP + 7 CO2 + 8 CoA + Margaric Acid + 14 NADP+ + 7 Diphosphate  (cytoplasm)

278. (8Z,11Z,14Z,17Z)-icosatetraenoyl-CoA,ferrocytochrome-b5:oxygen oxidoreductase, EC 1.14.19.44
   (8Z,11Z,14Z,17Z)-Eicosatetraenoyl Coenzyme A + 2 Ferrocytochrome b5 + 2 H+ + Oxygen + 0.912804 prot_standard → 2 Ferricytochrome b5 + 2 H2O + Eicosa-5,8,11,14,17-All-Cis-Pentaenoyl Coenzyme A  (cytoplasm)
   Rhea 46423; KEGG R11060

279. usage_prot_A0A0N4SWA2
   prot_pool → prot_A0A0N4SWA2  (cytoplasm)
   Genes: Abcg2

280. usage_prot_A0A0R3P9C8
   prot_pool → prot_A0A0R3P9C8  (cytoplasm)
   Genes: Ndufa9

281. usage_prot_A0A0R4J023
   prot_pool → prot_A0A0R4J023  (cytoplasm)
   Genes: Auh

282. usage_prot_A0A0R4J048
   prot_pool → prot_A0A0R4J048  (cytoplasm)
   Genes: Cyp21a1

283. usage_prot_A0A0R4J074
   prot_pool → prot_A0A0R4J074  (cytoplasm)
   Genes: Suv39h2

284. usage_prot_A0A0R4J083
   prot_pool → prot_A0A0R4J083  (cytoplasm)
   Genes: Acadl

285. usage_prot_A0A0R4J085
   prot_pool → prot_A0A0R4J085  (cytoplasm)
   Genes: Uap1

286. usage_prot_A0A0R4J092
   prot_pool → prot_A0A0R4J092  (cytoplasm)
   Genes: Manba

287. usage_prot_A0A0R4J0A6
   prot_pool → prot_A0A0R4J0A6  (cytoplasm)
   Genes: Slc17a6

288. usage_prot_A0A0R4J0C2
   prot_pool → prot_A0A0R4J0C2  (cytoplasm)
   Genes: Il4i1

289. usage_prot_A0A0R4J0D3
   prot_pool → prot_A0A0R4J0D3  (cytoplasm)
   Genes: Stt3b

290. usage_prot_A0A0R4J0I6
   prot_pool → prot_A0A0R4J0I6  (cytoplasm)
   Genes: Acad11

291. usage_prot_A0A0R4J0W4
   prot_pool → prot_A0A0R4J0W4  (cytoplasm)
   Genes: Ca12

292. usage_prot_A0A0R4J0X2
   prot_pool → prot_A0A0R4J0X2  (cytoplasm)
   Genes: Alas1

293. usage_prot_A0A0R4J0X7
   prot_pool → prot_A0A0R4J0X7  (cytoplasm)
   Genes: Gapdhs

294. usage_prot_A0A0R4J101
   prot_pool → prot_A0A0R4J101  (cytoplasm)
   Genes: Slc4a2

295. usage_prot_A0A0R4J111
   prot_pool → prot_A0A0R4J111  (cytoplasm)
   Genes: Gpx2

296. usage_prot_A0A0R4J115
   prot_pool → prot_A0A0R4J115  (cytoplasm)
   Genes: Stra6

297. usage_prot_A0A0R4J131
   prot_pool → prot_A0A0R4J131  (cytoplasm)
   Genes: Btd

298. usage_prot_A0A0R4J136
   prot_pool → prot_A0A0R4J136  (cytoplasm)
   Genes: Srd5a1

299. usage_prot_A0A0R4J1H2
   prot_pool → prot_A0A0R4J1H2  (cytoplasm)
   Genes: Glyctk

300. usage_prot_A0A0R4J1I9
   prot_pool → prot_A0A0R4J1I9  (cytoplasm)
   Genes: Slc22a12

301. usage_prot_A0A0R4J1J3
   prot_pool → prot_A0A0R4J1J3  (cytoplasm)
   Genes: St3gal5

302. usage_prot_A0A0R4J1M3
   prot_pool → prot_A0A0R4J1M3  (cytoplasm)
   Genes: Rdh12

303. usage_prot_A0A0R4J1P7
   prot_pool → prot_A0A0R4J1P7  (cytoplasm)
   Genes: Elovl2

304. usage_prot_A0A0R4J1Q2
   prot_pool → prot_A0A0R4J1Q2  (cytoplasm)
   Genes: Folr1

305. usage_prot_A0A0R4J1Q7
   prot_pool → prot_A0A0R4J1Q7  (cytoplasm)
   Genes: Enpp1

306. usage_prot_A0A0R4J1R7
   prot_pool → prot_A0A0R4J1R7  (cytoplasm)
   Genes: Pcbd2

307. usage_prot_A0A0R4J1T9
   prot_pool → prot_A0A0R4J1T9  (cytoplasm)
   Genes: Prodh

308. usage_prot_A0A0R4J263
   prot_pool → prot_A0A0R4J263  (cytoplasm)
   Genes: Agpat1

309. usage_prot_A0A0R4J275
   prot_pool → prot_A0A0R4J275  (cytoplasm)
   Genes: Ndufa12

310. usage_prot_A0A0R4J285
   prot_pool → prot_A0A0R4J285  (cytoplasm)
   Genes: Asmt

311. usage_prot_A0A0U1RNI6
   prot_pool → prot_A0A0U1RNI6  (cytoplasm)
   Genes: Cdipt

312. usage_prot_A0A0U1RNJ1
   prot_pool → prot_A0A0U1RNJ1  (cytoplasm)
   Genes: Fasn

313. usage_prot_A0A0U1RNJ6
   prot_pool → prot_A0A0U1RNJ6  (cytoplasm)
   Genes: Mcee

314. usage_prot_A0A0U1RNK9
   prot_pool → prot_A0A0U1RNK9  (cytoplasm)
   Genes: Etfb

315. usage_prot_A0A0U1RNU9
   prot_pool → prot_A0A0U1RNU9  (cytoplasm)
   Genes: Atp6v1b1

316. usage_prot_A0A0U1RP67
   prot_pool → prot_A0A0U1RP67  (cytoplasm)
   Genes: Plpp4

317. usage_prot_A0A0U1RP68
   prot_pool → prot_A0A0U1RP68  (cytoplasm)
   Genes: Idh2

318. usage_prot_A0A0U1RPH4
   prot_pool → prot_A0A0U1RPH4  (cytoplasm)
   Genes: Mat2a

319. usage_prot_A0A0U1RPJ5
   prot_pool → prot_A0A0U1RPJ5  (cytoplasm)
   Genes: Ndufc2

320. usage_prot_A0A0U1RPK5
   prot_pool → prot_A0A0U1RPK5  (cytoplasm)
   Genes: Bckdha

321. usage_prot_A0A0U1RPR2
   prot_pool → prot_A0A0U1RPR2  (cytoplasm)
   Genes: Anpep

322. usage_prot_A0A0U1RPU4
   prot_pool → prot_A0A0U1RPU4  (cytoplasm)
   Genes: B3gnt8

323. usage_prot_A0A0U1RPU7
   prot_pool → prot_A0A0U1RPU7  (cytoplasm)
   Genes: Blvrb

324. usage_prot_A0A0U1RPV7
   prot_pool → prot_A0A0U1RPV7  (cytoplasm)
   Genes: Nol9

325. usage_prot_A0A0U1RPX3
   prot_pool → prot_A0A0U1RPX3  (cytoplasm)
   Genes: Dguok

326. usage_prot_A0A0U1RQ18
   prot_pool → prot_A0A0U1RQ18  (cytoplasm)
   Genes: Gpi1

327. usage_prot_A0A0X1KG59
   prot_pool → prot_A0A0X1KG59  (cytoplasm)
   Genes: Aqp8

328. usage_prot_A0A140LHA9
   prot_pool → prot_A0A140LHA9  (cytoplasm)
   Genes: Dgat2

329. usage_prot_A0A140LHD2
   prot_pool → prot_A0A140LHD2  (cytoplasm)
   Genes: Acp7

330. usage_prot_A0A140LHE8
   prot_pool → prot_A0A140LHE8  (cytoplasm)
   Genes: Uevld

331. usage_prot_A0A140LHF0
   prot_pool → prot_A0A140LHF0  (cytoplasm)
   Genes: Atp10a

332. usage_prot_A0A140LHG8
   prot_pool → prot_A0A140LHG8  (cytoplasm)
   Genes: Spcs2

333. usage_prot_A0A140LHL4
   prot_pool → prot_A0A140LHL4  (cytoplasm)
   Genes: Acadsb

334. usage_prot_A0A140LHN4
   prot_pool → prot_A0A140LHN4  (cytoplasm)
   Genes: Slc35a2

335. usage_prot_A0A140LHQ4
   prot_pool → prot_A0A140LHQ4  (cytoplasm)
   Genes: Me3

336. usage_prot_A0A140LI18
   prot_pool → prot_A0A140LI18  (cytoplasm)
   Genes: Dhcr7

337. usage_prot_A0A140LI83
   prot_pool → prot_A0A140LI83  (cytoplasm)
   Genes: Acsm5

338. usage_prot_A0A140LIF0
   prot_pool → prot_A0A140LIF0  (cytoplasm)
   Genes: Coq7

339. usage_prot_A0A140LIU4
   prot_pool → prot_A0A140LIU4  (cytoplasm)
   Genes: Cox7a1

340. usage_prot_A0A140T8I9
   prot_pool → prot_A0A140T8I9  (cytoplasm)
   Genes: Pi4ka

341. usage_prot_A0A1B0GQW4
   prot_pool → prot_A0A1B0GQW4  (cytoplasm)
   Genes: Plpp5

342. usage_prot_A0A1B0GQW7
   prot_pool → prot_A0A1B0GQW7  (cytoplasm)
   Genes: Folr2

343. usage_prot_A0A1B0GQX5
   prot_pool → prot_A0A1B0GQX5  (cytoplasm)
   Genes: Ldha

344. usage_prot_A0A1B0GR11
   prot_pool → prot_A0A1B0GR11  (cytoplasm)
   Genes: Taldo1

345. usage_prot_A0A1B0GR40
   prot_pool → prot_A0A1B0GR40  (cytoplasm)
   Genes: B4galnt4

346. usage_prot_A0A1B0GR49
   prot_pool → prot_A0A1B0GR49  (cytoplasm)
   Genes: Sult2b1

347. usage_prot_A0A1B0GR58
   prot_pool → prot_A0A1B0GR58  (cytoplasm)
   Genes: Lhpp

348. usage_prot_A0A1B0GR60
   prot_pool → prot_A0A1B0GR60  (cytoplasm)
   Genes: Ftl1

349. usage_prot_A0A1B0GR64
   prot_pool → prot_A0A1B0GR64  (cytoplasm)
   Genes: Inppl1

350. usage_prot_A0A1B0GR90
   prot_pool → prot_A0A1B0GR90  (cytoplasm)
   Genes: Gys1

351. usage_prot_A0A1B0GR97
   prot_pool → prot_A0A1B0GR97  (cytoplasm)
   Genes: Uros

352. usage_prot_A0A1B0GRE4
   prot_pool → prot_A0A1B0GRE4  (cytoplasm)
   Genes: Aga

353. usage_prot_A0A1B0GRJ9
   prot_pool → prot_A0A1B0GRJ9  (cytoplasm)
   Genes: Pde2a

354. usage_prot_A0A1B0GRN3
   prot_pool → prot_A0A1B0GRN3  (cytoplasm)
   Genes: Ptdss2

355. usage_prot_A0A1B0GRS8
   prot_pool → prot_A0A1B0GRS8  (cytoplasm)
   Genes: Acsl1

356. usage_prot_A0A1B0GRV0
   prot_pool → prot_A0A1B0GRV0  (cytoplasm)
   Genes: Bpnt1

357. usage_prot_A0A1B0GRZ6
   prot_pool → prot_A0A1B0GRZ6  (cytoplasm)
   Genes: Tpp1

358. usage_prot_A0A1B0GS38
   prot_pool → prot_A0A1B0GS38  (cytoplasm)
   Genes: Tpte

359. usage_prot_A0A1B0GS43
   prot_pool → prot_A0A1B0GS43  (cytoplasm)
   Genes: Sphk2

360. usage_prot_A0A1B0GS50
   prot_pool → prot_A0A1B0GS50  (cytoplasm)
   Genes: Oat

361. usage_prot_A0A1B0GSL6
   prot_pool → prot_A0A1B0GSL6  (cytoplasm)
   Genes: Mmaa

362. usage_prot_A0A1B0GSV7
   prot_pool → prot_A0A1B0GSV7  (cytoplasm)
   Genes: Cyp2e1

363. usage_prot_A0A1B0GX15
   prot_pool → prot_A0A1B0GX15  (cytoplasm)
   Genes: Apoe

364. Hdroperoxy-linolelic acid transport-prec, syn
   13-L-Hydroperoxylinoleic Acid [presynaptic cytoplasm] + 0.0990116 prot_A0A1B0GX15 [cytoplasm] → 13-L-Hydroperoxylinoleic Acid [synaptic cleft]
   Genes: Apoe

365. usage_prot_A0A1B0GX27
   prot_pool → prot_A0A1B0GX27  (cytoplasm)
   Genes: Bcat2

366. usage_prot_A0A1C7CYV4
   prot_pool → prot_A0A1C7CYV4  (cytoplasm)
   Genes: Kcnj11

367. usage_prot_A0A1C7ZMZ5
   prot_pool → prot_A0A1C7ZMZ5  (cytoplasm)
   Genes: Gpx3

368. usage_prot_A0A1D5RLH1
   prot_pool → prot_A0A1D5RLH1  (cytoplasm)
   Genes: Cpt1c

369. usage_prot_A0A1D5RLH9
   prot_pool → prot_A0A1D5RLH9  (cytoplasm)
   Genes: Tk2

370. usage_prot_A0A1D5RLP7
   prot_pool → prot_A0A1D5RLP7  (cytoplasm)
   Genes: Slc12a3

371. usage_prot_A0A1D5RM31
   prot_pool → prot_A0A1D5RM31  (cytoplasm)
   Genes: Aprt

372. usage_prot_A0A1D5RM32
   prot_pool → prot_A0A1D5RM32  (cytoplasm)
   Genes: Dpep1

373. usage_prot_A0A1D5RMA4
   prot_pool → prot_A0A1D5RMA4  (cytoplasm)
   Genes: Slc7a6

374. usage_prot_A0A1D5RMB0
   prot_pool → prot_A0A1D5RMB0  (cytoplasm)
   Genes: Adh6b

375. usage_prot_A0A1D5RMF5
   prot_pool → prot_A0A1D5RMF5  (cytoplasm)
   Genes: Chst4

376. usage_prot_A0A1D5RMF7
   prot_pool → prot_A0A1D5RMF7  (cytoplasm)
   Genes: B4galnt3

377. usage_prot_A0A1D5RMI1
   prot_pool → prot_A0A1D5RMI1  (cytoplasm)
   Genes: Fcsk

378. usage_prot_A0A1L1SQ26
   prot_pool → prot_A0A1L1SQ26  (cytoplasm)
   Genes: Ppcdc

379. usage_prot_A0A1L1SQ76
   prot_pool → prot_A0A1L1SQ76  (cytoplasm)
   Genes: Pafah1b2

380. usage_prot_A0A1L1SQF9
   prot_pool → prot_A0A1L1SQF9  (cytoplasm)
   Genes: Idh3a

381. usage_prot_A0A1L1SRN0
   prot_pool → prot_A0A1L1SRN0  (cytoplasm)
   Genes: Pts

382. usage_prot_A0A1L1SRX2
   prot_pool → prot_A0A1L1SRX2  (cytoplasm)
   Genes: Ampd3

383. usage_prot_A0A1L1SS55
   prot_pool → prot_A0A1L1SS55  (cytoplasm)
   Genes: Ddo

384. usage_prot_A0A1L1SU93
   prot_pool → prot_A0A1L1SU93  (cytoplasm)
   Genes: Hmbs

385. usage_prot_A0A1L1SUG2
   prot_pool → prot_A0A1L1SUG2  (cytoplasm)
   Genes: Acad8

386. usage_prot_A0A1L1SV28
   prot_pool → prot_A0A1L1SV28  (cytoplasm)
   Genes: Amd1

387. usage_prot_A0A1S6GWI0
   prot_pool → prot_A0A1S6GWI0  (cytoplasm)
   Genes: Ndufa8

388. usage_prot_A0A1S6GWI4
   prot_pool → prot_A0A1S6GWI4  (cytoplasm)
   Genes: Ndufs5

389. usage_prot_A0A1S6GWJ3
   prot_pool → prot_A0A1S6GWJ3  (cytoplasm)
   Genes: Tk1

390. usage_prot_A0A1S6GWK0
   prot_pool → prot_A0A1S6GWK0  (cytoplasm)
   Genes: Stt3a

391. usage_prot_A0A1W2P6J4
   prot_pool → prot_A0A1W2P6J4  (cytoplasm)
   Genes: Nt5c1b

392. usage_prot_A0A1W2P6R0
   prot_pool → prot_A0A1W2P6R0  (cytoplasm)
   Genes: Enpp3

393. usage_prot_A0A1W2P6U1
   prot_pool → prot_A0A1W2P6U1  (cytoplasm)
   Genes: Txnrd1

394. usage_prot_A0A1W2P6W9
   prot_pool → prot_A0A1W2P6W9  (cytoplasm)
   Genes: Gns

395. usage_prot_A0A1W2P6X7
   prot_pool → prot_A0A1W2P6X7  (cytoplasm)
   Genes: Atp2b1

396. usage_prot_A0A1W2P733
   prot_pool → prot_A0A1W2P733  (cytoplasm)
   Genes: Mthfd1

397. usage_prot_A0A1W2P762
   prot_pool → prot_A0A1W2P762  (cytoplasm)
   Genes: Slc1a6

398. usage_prot_A0A1W2P781
   prot_pool → prot_A0A1W2P781  (cytoplasm)
   Genes: Pah

399. usage_prot_A0A1W2P7A4
   prot_pool → prot_A0A1W2P7A4  (cytoplasm)
   Genes: Pcbd1

400. usage_prot_A0A1W2P7I9
   prot_pool → prot_A0A1W2P7I9  (cytoplasm)
   Genes: Plpp2

401. usage_prot_A0A1W2P8A9
   prot_pool → prot_A0A1W2P8A9  (cytoplasm)
   Genes: Nampt

402. usage_prot_A0A1Y7VIS8
   prot_pool → prot_A0A1Y7VIS8  (cytoplasm)
   Genes: Degs2

403. usage_prot_A0A1Y7VJ01
   prot_pool → prot_A0A1Y7VJ01  (cytoplasm)
   Genes: Lpin1

404. usage_prot_A0A1Y7VJ32
   prot_pool → prot_A0A1Y7VJ32  (cytoplasm)
   Genes: Aldh6a1

405. usage_prot_A0A1Y7VJ55
   prot_pool → prot_A0A1Y7VJ55  (cytoplasm)
   Genes: Sdha

406. usage_prot_A0A1Y7VJC5
   prot_pool → prot_A0A1Y7VJC5  (cytoplasm)
   Genes: Odc1

407. usage_prot_A0A1Y7VJZ1
   prot_pool → prot_A0A1Y7VJZ1  (cytoplasm)
   Genes: Ggps1

408. usage_prot_A0A1Y7VK56
   prot_pool → prot_A0A1Y7VK56  (cytoplasm)
   Genes: B3galnt2

409. usage_prot_A0A1Y7VK62
   prot_pool → prot_A0A1Y7VK62  (cytoplasm)
   Genes: Acot4

410. usage_prot_A0A1Y7VKU2
   prot_pool → prot_A0A1Y7VKU2  (cytoplasm)
   Genes: Mboat2

411. usage_prot_A0A1Y7VLG0
   prot_pool → prot_A0A1Y7VLG0  (cytoplasm)
   Genes: Atp6v1c2

412. usage_prot_A0A1Y7VLL2
   prot_pool → prot_A0A1Y7VLL2  (cytoplasm)
   Genes: Ltc4s

413. usage_prot_A0A1Y7VM38
   prot_pool → prot_A0A1Y7VM38  (cytoplasm)
   Genes: Ndufs6

414. usage_prot_A0A1Y7VM65
   prot_pool → prot_A0A1Y7VM65  (cytoplasm)
   Genes: Glrx

415. usage_prot_A0A1Y7VM88
   prot_pool → prot_A0A1Y7VM88  (cytoplasm)
   Genes: Mtr

416. usage_prot_A0A1Y7VMZ4
   prot_pool → prot_A0A1Y7VMZ4  (cytoplasm)
   Genes: Acot3

417. usage_prot_A0A1Y7VN44
   prot_pool → prot_A0A1Y7VN44  (cytoplasm)
   Genes: Dlst

418. usage_prot_A0A1Y7VNR7
   prot_pool → prot_A0A1Y7VNR7  (cytoplasm)
   Genes: Akr1c6

419. usage_prot_A0A217FL58
   prot_pool → prot_A0A217FL58  (cytoplasm)
   Genes: Slc35d1

420. usage_prot_A0A286YCC5
   prot_pool → prot_A0A286YCC5  (cytoplasm)
   Genes: Pcx

421. usage_prot_A0A286YCF3
   prot_pool → prot_A0A286YCF3  (cytoplasm)
   Genes: Acsl5

422. usage_prot_A0A286YCG7
   prot_pool → prot_A0A286YCG7  (cytoplasm)
   Genes: Slc34a1

423. usage_prot_A0A286YCQ9
   prot_pool → prot_A0A286YCQ9  (cytoplasm)
   Genes: Mat1a

424. usage_prot_A0A286YCS4
   prot_pool → prot_A0A286YCS4  (cytoplasm)
   Genes: Slc4a7

425. usage_prot_A0A286YD20
   prot_pool → prot_A0A286YD20  (cytoplasm)
   Genes: Fdft1

426. usage_prot_A0A286YD38
   prot_pool → prot_A0A286YD38  (cytoplasm)
   Genes: Adk

427. usage_prot_A0A286YD63
   prot_pool → prot_A0A286YD63  (cytoplasm)
   Genes: Ptdss1

428. usage_prot_A0A286YDE3
   prot_pool → prot_A0A286YDE3  (cytoplasm)
   Genes: Hmgcs1

429. usage_prot_A0A286YE36
   prot_pool → prot_A0A286YE36  (cytoplasm)
   Genes: Nsd1

430. usage_prot_A0A2I3BPD4
   prot_pool → prot_A0A2I3BPD4  (cytoplasm)
   Genes: Chat

431. usage_prot_A0A2I3BPD6
   prot_pool → prot_A0A2I3BPD6  (cytoplasm)
   Genes: Adcy4

432. usage_prot_A0A2I3BPG4
   prot_pool → prot_A0A2I3BPG4  (cytoplasm)
   Genes: Hlcs

433. usage_prot_A0A2I3BPY3
   prot_pool → prot_A0A2I3BPY3  (cytoplasm)
   Genes: Dhrs4

434. usage_prot_A0A2I3BQ20
   prot_pool → prot_A0A2I3BQ20  (cytoplasm)
   Genes: Adcy6

435. usage_prot_A0A2I3BQ43
   prot_pool → prot_A0A2I3BQ43  (cytoplasm)
   Genes: Dgkh

436. usage_prot_A0A2I3BQ46
   prot_pool → prot_A0A2I3BQ46  (cytoplasm)
   Genes: Adcy8

437. usage_prot_A0A2I3BQD9
   prot_pool → prot_A0A2I3BQD9  (cytoplasm)
   Genes: Atp6v1c1

438. usage_prot_A0A2I3BQE3
   prot_pool → prot_A0A2I3BQE3  (cytoplasm)
   Genes: Gnpnat1

439. usage_prot_A0A2I3BQF0
   prot_pool → prot_A0A2I3BQF0  (cytoplasm)
   Genes: Spcs1

440. usage_prot_A0A2I3BQX8
   prot_pool → prot_A0A2I3BQX8  (cytoplasm)
   Genes: Gmpr2

441. usage_prot_A0A2I3BRI4
   prot_pool → prot_A0A2I3BRI4  (cytoplasm)
   Genes: Glt8d1

442. usage_prot_A0A2I3BRS0
   prot_pool → prot_A0A2I3BRS0  (cytoplasm)
   Genes: Hacl1

443. usage_prot_A0A2K6EDK8
   prot_pool → prot_A0A2K6EDK8  (cytoplasm)
   Genes: Dpep2

444. usage_prot_A0A2R8VHC9
   prot_pool → prot_A0A2R8VHC9  (cytoplasm)
   Genes: Upp2

445. usage_prot_A0A2R8VHD3
   prot_pool → prot_A0A2R8VHD3  (cytoplasm)
   Genes: Csad

446. usage_prot_A0A2R8VHK1
   prot_pool → prot_A0A2R8VHK1  (cytoplasm)
   Genes: Cyc1

447. usage_prot_A0A2R8VHL2
   prot_pool → prot_A0A2R8VHL2  (cytoplasm)
   Genes: Aqp5

448. usage_prot_A0A2R8VHM8
   prot_pool → prot_A0A2R8VHM8  (cytoplasm)
   Genes: Aco2

449. usage_prot_A0A2R8VHP2
   prot_pool → prot_A0A2R8VHP2  (cytoplasm)
   Genes: Naprt

450. usage_prot_A0A2R8VHQ0
   prot_pool → prot_A0A2R8VHQ0  (cytoplasm)
   Genes: Tns2

451. usage_prot_A0A2R8VI36
   prot_pool → prot_A0A2R8VI36  (cytoplasm)
   Genes: A4galt

452. usage_prot_A0A2R8VJX4
   prot_pool → prot_A0A2R8VJX4  (cytoplasm)
   Genes: Alg10

453. usage_prot_A0A2R8W6J8
   prot_pool → prot_A0A2R8W6J8  (cytoplasm)
   Genes: Pmm1

454. usage_prot_A0A338P676
   prot_pool → prot_A0A338P676  (cytoplasm)
   Genes: Gart

455. usage_prot_A0A338P695
   prot_pool → prot_A0A338P695  (cytoplasm)
   Genes: Smpd4

456. usage_prot_A0A338P6C7
   prot_pool → prot_A0A338P6C7  (cytoplasm)
   Genes: Synj1

457. usage_prot_A0A338P6H0
   prot_pool → prot_A0A338P6H0  (cytoplasm)
   Genes: St3gal6

458. usage_prot_A0A338P6R2
   prot_pool → prot_A0A338P6R2  (cytoplasm)
   Genes: Bdh1

459. usage_prot_A0A338P6Z4
   prot_pool → prot_A0A338P6Z4  (cytoplasm)
   Genes: Nit2

460. usage_prot_A0A338P797
   prot_pool → prot_A0A338P797  (cytoplasm)
   Genes: Cbr3

461. usage_prot_A0A338P7A0
   prot_pool → prot_A0A338P7A0  (cytoplasm)
   Genes: Ndufs4

462. usage_prot_A0A338P7G6
   prot_pool → prot_A0A338P7G6  (cytoplasm)
   Genes: Gpx8

463. usage_prot_A0A3B2W441
   prot_pool → prot_A0A3B2W441  (cytoplasm)
   Genes: Ndufa11

464. usage_prot_A0A3B2W7A8
   prot_pool → prot_A0A3B2W7A8  (cytoplasm)
   Genes: Ralbp1

465. usage_prot_A0A3B2W7B3
   prot_pool → prot_A0A3B2W7B3  (cytoplasm)
   Genes: Slc22a3

466. usage_prot_A0A3B2W7P2
   prot_pool → prot_A0A3B2W7P2  (cytoplasm)
   Genes: Slc26a8

467. usage_prot_A0A3B2WB35
   prot_pool → prot_A0A3B2WB35  (cytoplasm)
   Genes: Slc22a1

468. usage_prot_A0A3B2WBF0
   prot_pool → prot_A0A3B2WBF0  (cytoplasm)
   Genes: Sod2

469. usage_prot_A0A3B2WBH6
   prot_pool → prot_A0A3B2WBH6  (cytoplasm)
   Genes: Rhag

470. usage_prot_A0A3B2WD85
   prot_pool → prot_A0A3B2WD85  (cytoplasm)
   Genes: Slc22a7

471. usage_prot_A0A3Q4EBW1
   prot_pool → prot_A0A3Q4EBW1  (cytoplasm)
   Genes: Haao

472. usage_prot_A0A3Q4EC00
   prot_pool → prot_A0A3Q4EC00  (cytoplasm)
   Genes: Eci1

473. usage_prot_A0A3Q4EC89
   prot_pool → prot_A0A3Q4EC89  (cytoplasm)
   Genes: Cyp4f14